allOutput (diCenzo-GC/S_meliloti_pSymA_swapping): D-Glutamine and D-glutamate metabolism
Organism: an organism or community that the file does not name
3 reactions and 3 genes.
The model file names no subsystems; reactions are grouped by the subsystem or pathway that their identifiers have in BiGG, VMH, KEGG or MetaCyc, so a group may be only a fragment of its pathway.

reaction | equation | compartment | EC | gene rule | PMID
L-Glutamate racemase | L-Glutamate ⇌ D-Glutamate | cytosol | 5.1.1.3 | Annotated_BL225C.CDS.8675 | -
UDP-N-acetylmuramoyl-L-alanine:D-glutamate ligase(ADP-forming) | ATP + D-Glutamate + UDP-N-acetylmuramoyl-L-alanine → H+ + Phosphate + ADP + UDP-N-acetylmuramoyl-L-alanyl-D-glutamate | cytosol | 6.3.2.9 | Annotated_BL225C.CDS.9132 | -
UDP-N-acetylmuramate:L-alanine ligase (ADP-forming) | ATP + L-Alanine + UDP-MurNAc → H+ + Phosphate + ADP + UDP-N-acetylmuramoyl-L-alanine | cytosol | 6.3.2.8 | Annotated_BL225C.CDS.9129 | -